One subsystem of The Consensus Genome-Scale Metabolic Model of Yeast (hongzhonglu/digital_cell_course), a genome-scale metabolic model of Saccharomyces cerevisiae S288C: 3 reactions.

reaction | equation | compartment | EC | gene rule | PMID
4-hydroxybenzoate formation | 4-hydroxybenzoyl-CoA + H2O => 4-hydroxybenzoate + CoA + H+ | mitochondrion | - | - | 11583838
geranylgeranyltranstransferase | geranylgeranyl diphosphate + isopentenyl diphosphate => diphosphate + pentaprenyl diphosphate | cytoplasm | - | - | 15792955
chorismate pyruvate lyase | chorismate => 4-hydroxybenzoate + pyruvate | cytoplasm | - | - | -

Subsystem: Ubiquinone and other terpenoid-quinone biosynthesis